One subsystem of Psychrobacter_sp_A19_bc63_testmultiplegenomes (TheMEMOLab/SalmonMicrobialGenomeAtlas_SMGA), a genome-scale metabolic model of an organism or community that the file does not name: 4 reactions and 5 genes.

1. 4-carboxymuconolactone decarboxylase, EC 4.1.1.44
   2-Carboxy-2,5-dihydro-5-oxofuran-2-acetate + H+ → 5-Oxo-4,5-dihydrofuran-2-acetate + CO2  (cytosol)
   Genes: Psychrobacter_sp._A19_bc63__testmultiplegenomes.RAST.CDS.876

2. 3-oxoadipate enol-lactone hydrolase, EC 3.1.1.24
   5-Oxo-4,5-dihydrofuran-2-acetate + H2O → 3-Oxoadipate + H+  (cytosol)
   Genes: Psychrobacter_sp._A19_bc63__testmultiplegenomes.RAST.CDS.2216

3. 3-oxoadipate CoA-transferase, EC 2.8.3.6
   3-Oxoadipate + Succinyl-CoA → 3-Oxoadipyl-CoA + Succinate  (cytosol)
   Genes: Psychrobacter_sp._A19_bc63__testmultiplegenomes.RAST.CDS.1061 or Psychrobacter_sp._A19_bc63__testmultiplegenomes.RAST.CDS.1060

4. 3-oxoadipyl-CoA thiolase, EC 2.3.1.16, 2.3.1.174
   CoA + 3-Oxoadipyl-CoA → Acetyl-CoA + Succinyl-CoA  (cytosol)
   Genes: Psychrobacter_sp._A19_bc63__testmultiplegenomes.RAST.CDS.1286

Genes: Psychrobacter_sp._A19_bc63__testmultiplegenomes.RAST.CDS.1061, Psychrobacter_sp._A19_bc63__testmultiplegenomes.RAST.CDS.1060, Psychrobacter_sp._A19_bc63__testmultiplegenomes.RAST.CDS.1286, Psychrobacter_sp._A19_bc63__testmultiplegenomes.RAST.CDS.876, Psychrobacter_sp._A19_bc63__testmultiplegenomes.RAST.CDS.2216

Subsystem: Benzoate degradation